newOryzae (nachonase/corOryzae): Glycerophospholipid metabolism
Organism: an organism or community that the file does not name
34 reactions and 42 genes.

1. CTP:phosphatidate cytidyltransferase (r0293), EC 2.7.7.41
   cdp-diacylglycerol + diphosphate ⇌ ctp + phosphatidate  (cytosol)
   Genes: OAory_01027990 or OAory_01080820
   Note: Included by getModelFromHomology

2. CTP:1,2-diacyl-sn-glycerol 3-phosphotransferase (R09944_c), EC 2.7.1.174
   ctp + 1,2-diacyl-sn-glycerol → cdp + phosphatidate  (cytosol)
   Genes: OAory_01079550
   Note: Included by getModelFromHomology

3. 1,2-diacyl-sn-glycerol 3-phosphate phosphohydrolase (R02239_c), EC 3.1.3.4, 3.1.3.81
   h2o + phosphatidate → phosphate + 1,2-diacyl-sn-glycerol  (cytosol)
   Genes: OAory_01025140 or OAory_01062470
   Note: Included by getModelFromHomology

4. CDPethanolamine:1,2-diacylglycerol ethanolaminephosphotransferase (R02057_c), EC 2.7.8.1
   cdp-ethanolamine + 1,2-diacyl-sn-glycerol → cmp + phosphatidylethanolamines  (cytosol)
   Genes: OAory_01008400 or OAory_01099310
   Note: Included by getModelFromHomology

5. S-adenosyl-L-methionine:phosphatidylethanolamine N-methyltransferase (r0296), EC 2.1.1.17
   phosphatidylethanolamines + s-adenosyl-l-methionine → phosphatidyl-n-methylethanolamines + s-adenosyl-l-homocysteine  (cytosol)
   Genes: OAory_01074730
   Note: Included by getModelFromHomology

6. phosphatidylethanolamine 2-acylhydrolase (r0303), EC 3.1.1.4
   h2o + phosphatidylethanolamines → free fatty acids + l-lysophosphatidylethanolamine  (cytosol)
   Genes: OAory_01034380
   Note: Included by getModelFromHomology

7. 1-acyl-sn-glycero-3-phosphoethanolamine aldehydohydrolase (r0304), EC 3.1.1.5
   h2o + l-lysophosphatidylethanolamine → free fatty acids + glycerophosphatidylethanolamine  (cytosol)
   Genes: OAory_01070710
   Note: Included by getModelFromHomology

8. sn-glycero-3-phosphoethanolamine glycerophosphohydrolase (r0305), EC 3.1.4.2, 3.1.4.46
   glycerophosphatidylethanolamine + h2o → ethanolamine + glycerol 3-phosphate  (cytosol)
   Note: additional rxns from iNR1329 model

9. ethanolamine oxidase (r0309), EC 1.4.3.21
   ethanolamine + h2o + o2 → glycolaldehyde + h2o2 + nh3  (cytosol)
   Genes: OAory_01012920 or OAory_01018570 or OAory_01047100 or OAory_01063570
   Note: Included by getModelFromHomology

10. glycerol-3-phosphate acyltransferase (r0290), EC 2.3.1.15
   acyl-[acp] + glycerol 3-phosphate → acyl-carrier protein + acylglycerol 3-phosphate  (cytosol)
   Genes: OAory_01021230 or OAory_01057440
   Note: Included by getModelFromHomology

11. 1-acylglycerol-3-phosphate O-acyltransferase (r0306), EC 2.3.1.51
   acyl-[acp] + acylglycerol 3-phosphate → acyl-carrier protein + phosphatidate  (cytosol)
   Genes: OAory_01094180
   Note: Included by getModelFromHomology

12. acyl-CoA:1-acyl-sn-glycerol-3-phosphate 2-O-acyltransferase (R02241_c), EC 2.3.1.51
   coenzyme a + phosphatidate → acyl-coa + 1-acyl-sn-glycerol 3-phosphate  (cytosol)
   Genes: OAory_01014740 or OAory_01023760 or OAory_01028520 or OAory_01094180
   Note: Included by getModelFromHomology

13. acyl-CoA:1-acyl-sn-glycero-3-phosphoinositol O-acyltransferase (R09034_c), EC 2.3.1.-
   acyl-coa + 1-acylglycerophosphoinositol → 1-phosphatidyl-1d-myo-inositols + coenzyme a  (cytosol)
   Genes: OAory_01014740
   Note: Included by getModelFromHomology

14. 1-phosphatidyl-D-myo-inositol inositolphosphohydrolase (r0311), EC 3.1.4.3, 4.6.1.13
   1-phosphatidyl-1d-myo-inositols + h2o → 1d-myo-inositol 1-phosphate + diacylglycerol  (cytosol)
   Genes: OAory_01044650 or OAory_01058020 or OAory_01073650
   Note: Included by getModelFromHomology

15. CDP-diacylglycerol:sn-glycerol-3-phosphate 3-phosphatidyltransferase (r0299), EC 2.7.8.5
   cdp-diacylglycerol + glycerol 3-phosphate → cmp + phosphatidylglycerophosphate  (cytosol)
   Genes: OAory_01015910
   Note: Included by getModelFromHomology

16. phosphatidylglycerophosphate phosphohydrolase (r0300), EC 3.1.3.27
   h2o + phosphatidylglycerophosphate → phosphate + phosphatidylglycerol  (cytosol)
   Genes: OAory_01015550
   Note: Included by getModelFromHomology

17. CDP-diacylglycerol:phosphatidylglycerol 3-phosphatidyltransferase (r0301), EC 2.7.8.-, 2.7.8.41
   cdp-diacylglycerol + phosphatidylglycerol → cardiolipin + cmp  (cytosol)
   Genes: OAory_01015220 or OAory_01015910
   Note: Included by getModelFromHomology

18. cardiolipin acylhydrolase (R09038_c), EC 3.1.1.-
   cardiolipin + h2o → fatty acid + monolysocardiolipin  (cytosol)
   Genes: OAory_01058390
   Note: Included by getModelFromHomology

19. phosphatidylglycerol cholinephosphohydrolase (r0310), EC 3.1.4.3
   h2o + phosphatidylglycerol → diacylglycerol + glycerol 3-phosphate  (cytosol)
   Genes: OAory_01044650 or OAory_01073650
   Note: Included by getModelFromHomology

20. sn-glycerol-3-phosphate:(acceptor) 2-oxidoreductase (r0307), EC 1.1.5.3, 1.1.99.5
   glycerol 3-phosphate [cytosol] + fad [mitochondria] → glycerone phosphate [cytosol] + fadh2 [mitochondria]
   Genes: OAory_01000060 or OAory_01013510
   Note: Included by getModelFromHomology

21. glycerol-3-phosphate acyltransferase (r0291), EC 2.3.1.15
   acyl-[acp] + glycerone phosphate → 1-acylglycerone 3-phosphate + acyl-carrier protein  (cytosol)
   Genes: OAory_01021230 or OAory_01057440
   Note: Included by getModelFromHomology

22. sn-glycerol-3-phosphate:NAD+ 2-oxidoreductase (r0308), EC 1.1.1.8
   glycerone phosphate + nadh → glycerol 3-phosphate + nad(+)  (cytosol)
   Genes: OAory_01006420 or OAory_01094510
   Note: Included by getModelFromHomology

23. Phosphatidylglycerol cholinephosphohydrolase (R02027_c), EC 3.1.4.-, 3.1.4.3
   h2o + phosphatidylglycerol → glycerol 3-phosphate + 1,2-diacyl-sn-glycerol  (cytosol)
   Genes: OAory_01004620 or OAory_01044650 or OAory_01073650
   Note: Included by getModelFromHomology

24. S-adenosyl-L-methionine:1,2-diacyl-sn-glycerol 3-amino-3-carboxypropyltransferase (R09072_c)
   s-adenosyl-l-methionine + 1,2-diacyl-sn-glycerol → 5'-s-methyl-5'-thioadenosine + diacylglycerylhomoserine  (cytosol)
   Genes: OAory_01033530
   Note: Included by getModelFromHomology

25. phospholipase A2/lecithinase a/phosphatidase/phosphatidolipase/phospholipase A (r0302), EC 3.1.1.4
   phosphatidylcholines → free fatty acids + lysophosphatidylcholine  (cytosol)
   Genes: OAory_01034380
   Note: Included by getModelFromHomology

26. sn-glycero-3-phosphocholine glycerophosphohydrolase (r0314), EC 3.1.4.46
   glycerophosphocholine + h2o → choline + glycerol 3-phosphate  (cytosol)
   Genes: OAory_01032690
   Note: Included by getModelFromHomology

27. primary-amine oxidase (r0762), EC 1.4.3.21
   h2o + o2 + trimethylenediamine → 3-aminopropanal + h2o2 + nh3  (cytosol)
   Genes: OAory_01012920 or OAory_01018570 or OAory_01047100 or OAory_01063570
   Note: Included by getModelFromHomology

28. Phosphatidylcholine cholinephosphohydrolase (R01312_c), EC 3.1.4.3
   h2o + phosphatidylcholines → choline phosphate + 1,2-diacyl-sn-glycerol  (cytosol)
   Genes: OAory_01004620 or OAory_01044650 or OAory_01073650
   Note: Included by getModelFromHomology

29. phosphatidylcholine 2-acylhydrolase (R01315_c), EC 3.1.1.4
   h2o + phosphatidylcholines → fatty acid + 1-acyl-sn-glycero-3-phosphocholine  (cytosol)
   Genes: OAory_01028520 or OAory_01034380
   Note: Included by getModelFromHomology

30. 1-Acyl-sn-glycero-3-phosphocholine acylhydrolase (R02746_c), EC 3.1.1.5
   h2o + 1-acyl-sn-glycero-3-phosphocholine → fatty acid + sn-glycero-3-phosphocholine  (cytosol)
   Genes: OAory_01074450
   Note: Included by getModelFromHomology

31. sn-Glycero-3-phosphocholine glycerophosphohydrolase (R01030_c), EC 3.1.4.2, 3.1.4.46
   h2o + sn-glycero-3-phosphocholine → choline + glycerol 3-phosphate  (cytosol)
   Genes: OAory_01032690 or OAory_01094390 or OAory_01107520
   Note: Included by getModelFromHomology

32. 2-Acyl-sn-glycero-3-phosphocholine acylhydrolase (R02747_c), EC 3.1.1.5
   h2o + 2-acyl-sn-glycero-3-phosphocholine → fatty acid + sn-glycero-3-phosphocholine  (cytosol)
   Genes: OAory_01070710 or OAory_01074450
   Note: Included by getModelFromHomology

33. CDP-diacylglycerol:L-serine 3-phosphatidyltransferase (r0294), EC 2.7.8.8
   cdp-diacylglycerol + l-serine ⇌ cmp + phosphatidylserine  (cytosol)
   Genes: OAory_01015910
   Note: additional rxns from iNR1329 model

34. phosphatidyl-L-serine carboxy-lyase (r0295), EC 4.1.1.65
   phosphatidylserine → co2 + phosphatidylethanolamines  (cytosol)
   Genes: OAory_01004390 or OAory_01020950 or OAory_01047490 or OAory_01078960 or OAory_01102770
   Note: Included by getModelFromHomology